One subsystem of Nostoc-punctiforme (paromita98/RECONSTRUCTION-OF-GENOME-SCALE-METABOLIC-MODEL), a genome-scale metabolic model of Nostoc punctiforme: 9 reactions and 2 genes.

- H2O + L-Arginine → Urea + Ornithine in the cytosol. L-Arginine amidinohydrolase (EC 3.5.3.1), no gene assigned.
- 2-Oxoglutarate + Ornithine ⇌ L-Glutamate + L-Glutamate5-semialdehyde in the cytosol. L-Ornithine:2-oxo-acid aminotransferase (EC 2.6.1.13), no gene assigned.
- H2O + NAD + L-Glutamate5-semialdehyde → 2 H+ + NADH + L-Glutamate in the cytosol. L-Glutamate 5-semialdehyde:NAD+ oxidoreductase (EC 1.2.1.88, 1.5.1.12), encoded by NC_010628_1_1438451_1439875 or NC_010628_1_6551287_6552795.
- 2-Oxoglutarate + Ornithine → H2O + H+ + L-Glutamate + 3,4-Dihydro-2H-Pyrrole-2-carboxylate in the cytosol. L-ornithine:2-oxoglutarate aminotransferase (EC 2.6.1.13), no gene assigned.
- 2 H2O + NAD + 1-Pyrroline-5-carboxylate → H+ + NADH + L-Glutamate in the cytosol. (S)-1-pyrroline-5-carboxylate:NAD+ oxidoreductase (EC 1.2.1.88, 1.5.1.12), encoded by NC_010628_1_1438451_1439875 or NC_010628_1_6551287_6552795.
- 2 H2O + NADP + 1-Pyrroline-5-carboxylate → H+ + L-Glutamate + NADPH in the cytosol. (S)-1-pyrroline-5-carboxylate:NADP+ oxidoreductase (EC 1.2.1.88, 1.5.1.12), encoded by NC_010628_1_1438451_1439875 or NC_010628_1_6551287_6552795.
- 2 H2O + NAD + 3-Hydroxy-L-1-pyrroline-5-carboxylate ⇌ H+ + NADH + 4-Hydroxy-L-glutamate in the cytosol. L-1-Pyrroline-3-hydroxy-5-carboxylate:NAD+ oxidoreductase (EC 1.2.1.88, 1.5.1.12), encoded by NC_010628_1_1438451_1439875 or NC_010628_1_6551287_6552795.
- 2 H2O + NADP + 3-Hydroxy-L-1-pyrroline-5-carboxylate ⇌ H+ + NADPH + 4-Hydroxy-L-glutamate in the cytosol. L-1-Pyrroline-3-hydroxy-5-carboxylate:NADP+ oxidoreductase (EC 1.2.1.88, 1.5.1.12), encoded by NC_010628_1_1438451_1439875 or NC_010628_1_6551287_6552795.
- 2 H+ + NADH + 4-Hydroxy-L-glutamate ⇌ H2O + NAD + L-4-Hydroxyglutamatesemialdehyde in the cytosol. L-erythro-4-Hydroxyglutamate:NAD+ oxidoreductase (EC 1.2.1.88, 1.5.1.12), encoded by NC_010628_1_1438451_1439875 or NC_010628_1_6551287_6552795.

Subsystem: L-arginine degradation I (arginase pathway)